One subsystem of Path2Models BMID000000140491, a genome-scale metabolic model of Streptococcus pneumoniae serotype 2 (strain D39 / NCTC 7466): 16 reactions and 27 genes.
The model assigns no subsystems; reactions are grouped by the KEGG pathway of their KEGG reaction, so a group may be only a fragment of its pathway. Arrows are two-way because the pipeline did not curate directions.

1. D-fructose-1,6-bisphosphate D-glyceraldehyde-3-phosphate-lyase (glycerone-phosphate-forming), EC 4.1.2.13
   D-fructofuranose 1,6-bisphosphate(4-) <-> D-glyceraldehyde 3-phosphate + glycerone phosphate  (intracellular)
   Genes: SPD_0526 or MetaCyc_GIX6_526_MONOMER

2. ATP:glycerone phosphotransferase, EC 2.7.1.29
   H(+) + ADP + glycerone phosphate <-> ATP + glycerone  (intracellular)

3. 2-Phospho-D-glycerate 2,3-phosphomutase, EC 5.4.2.1, 5.4.2.4
   3-phospho-D-glycerate <-> 2-phospho-D-glycerate  (intracellular)
   Genes: SPD_0222 or SPD_0870 or SPD_1468 or MetaCyc_GIX6_222_MONOMER or MetaCyc_GIX6_870_MONOMER or MetaCyc_GIX6_1468_MONOMER

4. 2-phospho-D-glycerate hydro-lyase (phosphoenolpyruvate-forming), EC 4.2.1.11
   H2O + phosphoenolpyruvate <-> 2-phospho-D-glycerate  (intracellular)
   Genes: SPD_1012 or MetaCyc_GIX6_1012_MONOMER

5. ATP:D-fructose-6-phosphate 1-phosphotransferase, EC 2.7.1.11
   H(+) + D-fructofuranose 1,6-bisphosphate(4-) + ADP <-> ATP + beta-D-fructofuranose 6-phosphate(2-)  (intracellular)
   Genes: SPD_0789 or MetaCyc_GIX6_789_MONOMER

6. D-Fructose-1,6-bisphosphate 1-phosphohydrolase, EC 3.1.3.11
   H2O + D-fructofuranose 1,6-bisphosphate(4-) <-> beta-D-fructofuranose 6-phosphate(2-) + phosphate  (intracellular)
   Genes: SPD_0789

7. acetyl-CoA:phosphate acetyltransferase, EC 2.3.1.8
   CoA + acetyl phosphate(2-) <-> acetyl-CoA(4-) + phosphate  (intracellular)
   Genes: SPD_0985 or MetaCyc_GIX6_985_MONOMER

8. pyruvate:ferredoxin 2-oxidoreductase (CoA-acetylating), EC 1.2.7.-, 1.2.7.1
   H(+) + CO(2) + reduced ferredoxin + acetyl-CoA(4-) <-> CoA + oxidized ferredoxin + pyruvate  (intracellular)
   Genes: SPD_0235 or SPD_0420 or SPD_1025 or SPD_1026 or SPD_1027 or SPD_1028

9. ATP:pyruvate,water phosphotransferase, EC 2.7.9.2
   H2O + pyruvate + ATP <-> 2 H(+) + AMP + phosphoenolpyruvate + phosphate  (intracellular)
   Genes: SPD_0790

10. phosphate:oxaloacetate carboxy-lyase (adding phosphate;phosphoenolpyruvate-forming), EC 4.1.1.31
   H(+) + oxaloacetate + phosphate <-> CO(2) + H2O + phosphoenolpyruvate  (intracellular)
   Genes: SPD_0953

11. Formate:NAD+ oxidoreductase, EC 1.2.1.2
   formate + NAD(+) <-> NADH(2-) + CO(2)  (intracellular)

12. (S)-malate:NAD+ oxidoreductase, EC 1.1.1.299, 1.1.1.37, 1.1.1.38
   H(+) + NADH(2-) + oxaloacetate <-> NAD(+) + (S)-malate  (intracellular)
   Genes: MetaCyc_GIX6_1078_MONOMER

13. ATP:acetate phosphotransferase, EC 2.7.2.1, 2.7.2.15
   acetyl phosphate(2-) + ADP <-> acetate + ATP  (intracellular)
   Genes: SPD_1853 or MetaCyc_GIX6_1853_MONOMER

14. 5,10-Methylenetetrahydrofolate:glycine hydroxymethyltransferase, EC 2.1.2.1
   (6R)-5,10-methylenetetrahydrofolate + H2O + glycine <-> L-serine + (6S)-5,6,7,8-tetrahydrofolate  (intracellular)
   Genes: SPD_0910 or MetaCyc_GIX6_910_MONOMER

15. 5,10-methylenetetrahydromethanopterin:glycine hydroxymethyltransferase, EC 2.1.2.-, 2.1.2.1
   H2O + glycine + 5,10-methylenetetrahydromethanopterin(3-) <-> L-serine + 5,6,7,8-tetrahydromethanopterin(3-)  (intracellular)
   Genes: SPD_0910

16. L-Serine:glyoxylate aminotransferase, EC 2.6.1.45
   L-serine + glyoxylate <-> glycine + 3-hydroxypyruvate  (intracellular)
   Genes: SPD_0910

Subsystem: Methane metabolism